Pyruvate metabolism in an organism or community that the file does not name
Subsystem of sve_target_model_sco_complete (kaist-sbml/gem), a genome-scale metabolic model of an organism or community that the file does not name. It holds 3 reactions and 3 genes.

1. (R)-S-Lactoylglutathione hydrolase
   D-Lactate + H+ + Reduced glutathione <=> H2O + (R)-S-lactoylglutathionate(1-)  (cytoplasm)
   Genes: SVEN_RS05400

2. (R)-S-Lactoylglutathione methylglyoxal-lyase (isomerizing)
   methylglyoxal + Reduced glutathione <=> (R)-S-lactoylglutathionate(1-)  (cytoplasm)
   Genes: SVEN_RS16590

3. Acetyl-CoA:formate C-acetyltransferase
   Pyruvate + CoA <=> Formate + Acetyl-CoA  (cytoplasm)
   Genes: SVEN_RS15050

Genes: SVEN_RS05400, SVEN_RS15050, SVEN_RS16590